One subsystem of GBS_model (Metcalf-Lab/GBScolonization2022), a genome-scale metabolic model of an organism or community that the file does not name: 5 reactions and 1 gene.
The model file names no subsystems; reactions are grouped by the subsystem or pathway that their identifiers have in BiGG, VMH, KEGG or MetaCyc, so a group may be only a fragment of its pathway.

reaction | equation | compartment | EC | gene rule | PMID
1,4-alpha-D-glucan transport via diffusion (extracellular to periplasm) irreversible | 1,4-alpha-D-glucan [extracellular space] => 1,4-alpha-D-glucan [periplasm] | several | 2.4.1.161 | - | -
4-hydroxybenzaldehyde transport via diffusion (extracellular to periplasm) | 4-Hydroxybenzaldehyde [extracellular space] <=> 4-Hydroxybenzaldehyde [periplasm] | several | - | - | -
Benzaldehyde transport via diffusion (Extra-organism to periplasm) | Benzaldehyde [periplasm] <=> Benzaldehyde [extracellular space] | several | - | - | -
4-hydroxyphenylacetate transport via diffusion (extracellular to periplasm) | 4-Hydroxyphenylacetate [extracellular space] <=> 4-Hydroxyphenylacetate [periplasm] | several | - | WP_000762187.1 | -
Maltohexaose transport via diffusion (extracellular to periplasm) irreversible | Maltohexaose [extracellular space] => Maltohexaose [periplasm] | several | - | - | -

Subsystem: Transport, Outer Membrane